Alanine and Aspartate Metabolism in an organism or community that the file does not name
Subsystem of modelGb1_bin43 (Angione-Lab/XTREAM-WP2-metabolic-modelling), a genome-scale metabolic model of an organism or community that the file does not name. It holds 3 reactions and 3 genes.
The model file names no subsystems; reactions are grouped by the subsystem or pathway that their identifiers have in BiGG, VMH, KEGG or MetaCyc, so a group may be only a fragment of its pathway.

1. Alanine racemase (ALAR), EC 5.1.1.1
   L-Alanine <-> D-Alanine  (cytosol)
   Genes: NODE_23510_length_3830_cov_23_021457

2. Aspartate transaminase (ASPTA), EC 2.6.1.1
   2-Oxoglutarate + L-Aspartate <-> L-Glutamate + Oxaloacetate  (cytosol)
   Genes: NODE_26320_length_3589_cov_21_523203

3. E L-alanine-alpha-keto acid aminotransferase (ASPTA6), EC 2.6.1.12
   L-Alanine + Oxaloacetate <-> L-Aspartate + Pyruvate  (cytosol)
   Genes: NODE_9029_length_6556_cov_22_088602